Male whole body metabolic reconstruction, Harvetta. (Digital-Metabolic-Twin-Centre/gpuGEM): Glycerophospholipid metabolism (part 5 of 6)
Organism: Homo sapiens
1035 reactions and 78 genes.

- Hydrogen Ion + NADPH + Dihydroxyacetone phosphate => NADP + Glycerol 3-phosphate in the cytosol. Glycerol-3-Phosphate Dehydrogenase [NAD (P)+] (EC 1.1.1.94), encoded by GPD1.
- FAD + Glycerol 3-phosphate => Dihydroxyacetone phosphate + FADH in the cytosol. Sn-Glycerol-3-Phosphate: (Acceptor) 2-Oxidoreductase (EC 1.1.5.3), encoded by GPD2.
- Hydrogen Ion + Phosphatidate + Cytidine triphosphate => Pyrophosphate + Cytidine-5'-Diphosphate-Diacylglycerol in the cytosol. Phosphatidate Cytidylyltransferase, encoded by CDS1 or CDS2.
- L-Serine + Phosphatidylethanolamine <=> Ethanolamine + Phosphatidylserine in the cytosol. Phosphatidylserine Synthase Homo Sapiens, encoded by PTDSS2.
- ATP + Ethanolamine => Hydrogen Ion + ADP + O-Phosphoethanolamine in the cytosol. Ethanolamine Kinase (EC 2.7.1.82), encoded by CHKA or ETNK1 or CHKA or ETNK2 or CHKB.
- H2O + O-Phosphoethanolamine => Ammonia + Phosphate + Acetaldehyde in the cytosol. Ethanolamine-Phosphate Phospho-Lyase (Deaminating) (EC 4.2.3.2), encoded by ETNPPL.
- O-Phosphoethanolamine + Palmitaldehyde => Sphinganine 1-phosphate in the cytosol. Sphinganine-1-Phosphate Pamlmitaldehyde-Lyase Sphingolipid Metabolism (EC 4.1.2.27), encoded by SGPL1.
- L-Serine + Phosphatidylcholine <=> Choline + Phosphatidylserine in the cytosol. Phosphatidylserine Synthase Homo Sapiens, encoded by PTDSS1.
- H2O + Phosphatidylserine => Hydrogen Ion + Phosphatidate + L-Serine in the cytosol. Phospholipase D (EC 3.1.4.4), encoded by PLD2.
- S-Adenosylmethionine + Phosphatidylethanolamine => 2 Hydrogen Ion + S-Adenosylhomocysteine + Pe-Nme-Ld-Pool in the cytosol. S-Adenosyl-L-Methionine:Phosphatidylethanolamine N-Methyltransferase (EC 2.1.1.17), encoded by PEMT.
- S-Adenosylmethionine + Pe-Nme-Ld-Pool => Hydrogen Ion + S-Adenosylhomocysteine + Dimethylethanolamine in the cytosol. S-Adenosyl-L-Methionine:Phosphatidyl-N-Methylethanolamine N-Methyltransferase (EC 2.1.1.17), encoded by PEMT.
- S-Adenosylmethionine + Dimethylethanolamine => S-Adenosylhomocysteine + Phosphatidylcholine in the cytosol. S-Adenosyl-L-Methionine:Phosphatidyl-N-Dimethylethanolamine N-Methyltransferase (EC 2.1.1.17), encoded by PEMT.
- H2O + Phosphatidylcholine => Hydrogen Ion + Phosphatidate + Choline in the cytosol. Choline Phosphatase, encoded by PLD2 or PLD1.
- H2O + Phosphatidylcholine => Hydrogen Ion + R Total 2 Position + 1-Acyl-Sn-Glycero-3-Phosphocholine in the cytosol. Phospholipase A2, encoded by PLA2G6 or PLA2G2A or PLA2G6 or PLA2G3 or PLA2G4A or PLA2G12A or PLA2G5 or PLA2G2F or PLA2G4B or PLA2G4E.
- H2O + 1-Acyl-Sn-Glycero-3-Phosphocholine => Hydrogen Ion + R Total + Glycerophosphocholine in the cytosol. Lysophospholipase, encoded by PLA2G4A or CLC or LGALS13.
- H2O + Glycerophosphocholine => Hydrogen Ion + Choline + Glycerol 2-Phosphate in the cytosol. Glycerophosphocholine Phosphodiesterase, encoded by GPCPD1.
- H2O + Glycerophosphocholine => Hydrogen Ion + Phosphorylcholine + Glycerol in the cytosol. Sn-Glycero-3-Phosphocholine Cholinephosphohydrolase (EC 3.1.4.38), encoded by ENPP6.
- ATP + Glycerol => Hydrogen Ion + ADP + Glycerol 3-phosphate in the cytosol. Glycerol Kinase (EC 2.7.1.30), encoded by GK or GK2 or GK or GK3.
- H2O + Glycerophosphocholine => Hydrogen Ion + Choline + Glycerol 3-phosphate in the cytosol. Glycerophosphodiester Phosphodiesterase (Glycerophosphocholine) (EC 3.1.4.2, 3.1.4.46), no gene assigned.
- Phosphatidylcholine + N-Acylsphingosine => Diglyceride + "Sm (D18:1/22:0), Sphingomyelin" in the cytosol. "Sphingomyelin Synthase, Formation of Sm (D18:1/22:0)", encoded by SGMS1 or SGMS2.
- ATP + Diglyceride => Hydrogen Ion + ADP + Phosphatidate in the cytosol. Diacylglycerol Phosphate Kinase (Homo Sapiens), encoded by DGKI or DGKB or DGKZ or DGKH or DGKG or DGKB or DGKZ or DGKD or DGKA or DGKH or DGKE or DGKZ or DGKB or DGKD or DGKQ.
- Phosphatidylcholine + N-Acylsphingosine => Diglyceride + "Sm (D18:1/20:0), Sphingomyelin" in the cytosol. "Sphingomyelin Synthase, Formation of Sm (D18:1/20:0)", encoded by SGMS1 or SGMS2.
- H2O + Phosphatidylcholine => Hydrogen Ion + R Total 2 Position + "1-Eicosadienoylglycerophosphocholine (Delta 11,14)" in the cytosol. "Formation of 1-Eicosadienoylglycerophosphocholine (Delta 11, 14) by Phospholipase A2", encoded by PLA2G6 or PLA2G2A or PLA2G6 or PLA2G3 or PLA2G4A or PLA2G12A or PLA2G5 or PLA2G2F or PLA2G4B or PLA2G4E.
- ATP + 1-Phosphatidyl-1D-Myo-Inositol 4-Phosphate => Hydrogen Ion + ADP + "Phosphatidylinositol 4,5-Bisphosphate" in the cytosol. Phosphatidylinositol 4-Phosphate 5-Kinase, encoded by PIKFYVE or PIP4K2B or PIKFYVE or PIP4K2C or PIP5K1A or PIP5K1C or PIP5K1B or PIP4K2B or PIP4K2A or PIKFYVE.
- H2O + Phosphatidylcholine => Hydrogen Ion + 1-Acyl-Sn-Glycero-3-Phosphocholine + R Total 2 Position in the extracellular space. Phospholipase A2, encoded by PLA2G5 or PLA2G1B or PLA2G12A or PLA2G2F or PLA2G2D or PLA2G2A or PLA2G10 or PLA2G2E.
- H2O + Acetylcholine => Hydrogen Ion + Acetic acid + Choline in the extracellular space. Acetylcholinesterase (EC 3.1.1.7, 3.1.1.8), encoded by ACHE or ACHE.
- Cytidine-5'-Diphosphate-Diacylglycerol + myo-Inositol <=> Hydrogen Ion + Cytidine monophosphate + 1-Phosphatidyl-1D-Myo-Inositol in the cytosol. Phosphatidylinositol Synthase (Homo Sapiens), encoded by CDIPT or CDIPT.
- Hydrogen Ion + Cytidine triphosphate + Phosphorylcholine => Pyrophosphate + Citicoline in the cytosol. Choline Phosphate Cytididyltransferase (EC 2.7.7.15), encoded by PCYT1A or PCYT1B.
- Citicoline + Diglyceride => Hydrogen Ion + Cytidine monophosphate + Phosphatidylcholine in the cytosol. Choline Phosphotransferase, encoded by CEPT1 or CHPT1.
- Hydrogen Ion + Cytidine triphosphate + O-Phosphoethanolamine => Pyrophosphate + CDP-Ethanolamine in the cytosol. Phosphoethanolamine Cytidyltransferase (EC 2.7.7.14), encoded by PCYT2.
- CDP-Ethanolamine + Diglyceride => Hydrogen Ion + Cytidine monophosphate + Phosphatidylethanolamine in the cytosol. Ethanolamine Phosphotransferase (EC 2.7.8.1), encoded by CEPT1.
- S-Adenosylmethionine + O-Phosphoethanolamine <=> Hydrogen Ion + S-Adenosylhomocysteine + N-Methylethanolaminium Phosphate in the cytosol. S-Adenosyl-L-Methionine:Ethanolamine-Phosphate N-Methyltransferase (EC 2.1.1.103), no gene assigned.
- NAD + Glycerol 3-phosphate <=> Hydrogen Ion + NADH + Dihydroxyacetone phosphate in the cytosol. Glycerol-3-Phosphate Dehydrogenase (NAD) (EC 1.1.1.94), encoded by GPD1.
- Hydrogen Ion + NADPH + Dihydroxyacetone phosphate => NADP + Glycerol 3-phosphate in the cytosol. Glycerol-3-Phosphate Dehydrogenase [NAD (P)+] (EC 1.1.1.94), encoded by GPD1.
- L-Serine + Phosphatidylethanolamine <=> Ethanolamine + Phosphatidylserine in the cytosol. Phosphatidylserine Synthase Homo Sapiens, encoded by PTDSS2.
- ATP + Ethanolamine => Hydrogen Ion + ADP + O-Phosphoethanolamine in the cytosol. Ethanolamine Kinase (EC 2.7.1.82), encoded by CHKA or ETNK1 or CHKA or ETNK2 or CHKB.
- H2O + O-Phosphoethanolamine => Ammonia + Phosphate + Acetaldehyde in the cytosol. Ethanolamine-Phosphate Phospho-Lyase (Deaminating) (EC 4.2.3.2), encoded by ETNPPL.
- L-Serine + Phosphatidylcholine <=> Choline + Phosphatidylserine in the cytosol. Phosphatidylserine Synthase Homo Sapiens, encoded by PTDSS1.
- ATP + Choline => Hydrogen Ion + ADP + Phosphorylcholine in the cytosol. Choline Kinase (EC 2.7.1.32), encoded by CHKB or CHKA or CHKB or CHKA.
- H2O + Phosphatidylserine => Hydrogen Ion + Phosphatidate + L-Serine in the cytosol. Phospholipase D (EC 3.1.4.4), encoded by PLD2.
- H2O + Phosphatidylcholine => Hydrogen Ion + R Total 2 Position + LysoPC(18:1(11Z)) in the cytosol. Formation of 1-Myristoylglycerophosphocholine by Phospholipase A2 (EC 3.1.1.4), encoded by PLA2G6 or PLA2G2A or PLA2G6 or PLA2G3 or PLA2G4A or PLA2G12A or PLA2G5 or PLA2G2F or PLA2G4B or PLA2G4E.
- Phosphatidylcholine + N-Acylsphingosine => Diglyceride + "Sm (D18:0/24:0), Sphingomyelin" in the cytosol. "Sphingomyelin Synthase, Formation of Sm (D18:0/24:0)", encoded by SGMS1 or SGMS2.
- ATP + Diglyceride => Hydrogen Ion + ADP + Phosphatidate in the cytosol. Diacylglycerol Phosphate Kinase (Homo Sapiens), encoded by DGKI or DGKB or DGKZ or DGKH or DGKG or DGKB or DGKZ or DGKD or DGKA or DGKH or DGKE or DGKZ or DGKB or DGKD or DGKQ.
- H2O + Phosphatidylcholine => Hydrogen Ion + R Total 2 Position + LysoPC(24:0) in the cytosol. "Formation of 1-Lignocericylglycerophosphocholine (24:0), Lysopc A C24 by Phospholipase A2", encoded by PLA2G6 or PLA2G2A or PLA2G6 or PLA2G3 or PLA2G4A or PLA2G12A or PLA2G5 or PLA2G2F or PLA2G4B or PLA2G4E.
- H2O + Phosphatidyl Glycerol Phosphate => Phosphate + Phosphatidylglycerol in the cytosol. Phosphatidylglycerol Phosphate Phosphatase (Homo Sapiens), encoded by PTPMT1.
- Cytidine-5'-Diphosphate-Diacylglycerol + Phosphatidylglycerol => Hydrogen Ion + Cytidine monophosphate + Cardiolipin in the cytosol. Cardiolipin Synthase (Homo Sapiens), encoded by CRLS1.
- ATP + 1-Phosphatidyl-1D-Myo-Inositol 4-Phosphate => Hydrogen Ion + ADP + "Phosphatidylinositol 4,5-Bisphosphate" in the cytosol. Phosphatidylinositol 4-Phosphate 5-Kinase, encoded by PIKFYVE or PIP4K2B or PIKFYVE or PIP4K2C or PIP5K1A or PIP5K1C or PIP5K1B or PIP4K2B or PIP4K2A or PIKFYVE.
- H2O + Phosphatidylcholine => Hydrogen Ion + 1-Acyl-Sn-Glycero-3-Phosphocholine + R Total 2 Position in the extracellular space. Phospholipase A2, encoded by PLA2G5 or PLA2G1B or PLA2G12A or PLA2G2F or PLA2G2D or PLA2G2A or PLA2G10 or PLA2G2E.
- NADP + Glycerol => Hydrogen Ion + NADPH + Glyceraldehyde in the cytosol. Glycerol:NADP+ Oxidoreductase (EC 1.1.1.72), encoded by AKR1B1 or AKR1A1.
- H2O + Glycerophosphocholine => Hydrogen Ion + Choline + Glycerol 2-Phosphate in the cytosol. Glycerophosphocholine Phosphodiesterase, encoded by GPCPD1.
- H2O + Glycerophosphocholine => Hydrogen Ion + Choline + Glycerol 3-phosphate in the cytosol. Glycerophosphodiester Phosphodiesterase (Glycerophosphocholine) (EC 3.1.4.2, 3.1.4.46), no gene assigned.
- H2O + Acetylcholine => Hydrogen Ion + Acetic acid + Choline in the extracellular space. Acetylcholinesterase (EC 3.1.1.7, 3.1.1.8), encoded by ACHE or ACHE.
- Cytidine-5'-Diphosphate-Diacylglycerol + myo-Inositol <=> Hydrogen Ion + Cytidine monophosphate + 1-Phosphatidyl-1D-Myo-Inositol in the cytosol. Phosphatidylinositol Synthase (Homo Sapiens), encoded by CDIPT or CDIPT.
- Hydrogen Ion + Cytidine triphosphate + Phosphorylcholine => Pyrophosphate + Citicoline in the cytosol. Choline Phosphate Cytididyltransferase (EC 2.7.7.15), encoded by PCYT1A or PCYT1B.
- Citicoline + Diglyceride => Hydrogen Ion + Cytidine monophosphate + Phosphatidylcholine in the cytosol. Choline Phosphotransferase, encoded by CEPT1 or CHPT1.
- S-Adenosylmethionine + O-Phosphoethanolamine <=> Hydrogen Ion + S-Adenosylhomocysteine + N-Methylethanolaminium Phosphate in the cytosol. S-Adenosyl-L-Methionine:Ethanolamine-Phosphate N-Methyltransferase (EC 2.1.1.103), no gene assigned.
- NAD + Glycerol 3-phosphate <=> Hydrogen Ion + NADH + Dihydroxyacetone phosphate in the cytosol. Glycerol-3-Phosphate Dehydrogenase (NAD) (EC 1.1.1.94), encoded by GPD1.
- Hydrogen Ion + NADPH + Dihydroxyacetone phosphate => NADP + Glycerol 3-phosphate in the cytosol. Glycerol-3-Phosphate Dehydrogenase [NAD (P)+] (EC 1.1.1.94), encoded by GPD1.
- H2O + Phosphatidylcholine => Hydrogen Ion + Phosphatidate + Choline in the cytosol. Choline Phosphatase, encoded by PLD2 or PLD1.
- Acetyl-CoA + Choline <=> CoA + Acetylcholine in the cytosol. Choline O-Acetyltransferase (EC 2.3.1.6), encoded by CHAT or CHAT or CHAT or CHAT.
- ATP + Choline => Hydrogen Ion + ADP + Phosphorylcholine in the cytosol. Choline Kinase (EC 2.7.1.32), encoded by CHKB or CHKA or CHKB or CHKA.
- L-Serine + Phosphatidylcholine <=> Choline + Phosphatidylserine in the cytosol. Phosphatidylserine Synthase Homo Sapiens, encoded by PTDSS1.
- L-Serine + Phosphatidylethanolamine <=> Ethanolamine + Phosphatidylserine in the cytosol. Phosphatidylserine Synthase Homo Sapiens, encoded by PTDSS2.
- ATP + Ethanolamine => Hydrogen Ion + ADP + O-Phosphoethanolamine in the cytosol. Ethanolamine Kinase (EC 2.7.1.82), encoded by CHKA or ETNK1 or CHKA or ETNK2 or CHKB.
- H2O + Phosphatidylserine => Hydrogen Ion + Phosphatidate + L-Serine in the cytosol. Phospholipase D (EC 3.1.4.4), encoded by PLD2.
- H2O + Phosphatidylcholine => Hydrogen Ion + R Total 2 Position + "1-Docosapentenoylglycerophosphocholine (Delta 7, 10, 13, 16, 19), Sn1-Lpc (22:5)-W3" in the cytosol. "Formation of 1-Docosapentenoylglycerophosphocholine (Delta 7, 10, 13, 16, 19), Sn1-Lpc (22:5)-W3 by Phospholipase A2", encoded by PLA2G6 or PLA2G2A or PLA2G6 or PLA2G3 or PLA2G4A or PLA2G12A or PLA2G5 or PLA2G2F or PLA2G4B or PLA2G4E.
- Phosphatidylcholine + N-Acylsphingosine => Diglyceride + "Sm (D18:1/20:0), Sphingomyelin" in the cytosol. "Sphingomyelin Synthase, Formation of Sm (D18:1/20:0)", encoded by SGMS1 or SGMS2.
- ATP + Diglyceride => Hydrogen Ion + ADP + Phosphatidate in the cytosol. Diacylglycerol Phosphate Kinase (Homo Sapiens), encoded by DGKI or DGKB or DGKZ or DGKH or DGKG or DGKB or DGKZ or DGKD or DGKA or DGKH or DGKE or DGKZ or DGKB or DGKD or DGKQ.
- H2O + Phosphatidyl Glycerol Phosphate => Phosphate + Phosphatidylglycerol in the cytosol. Phosphatidylglycerol Phosphate Phosphatase (Homo Sapiens), encoded by PTPMT1.
- Cytidine-5'-Diphosphate-Diacylglycerol + Phosphatidylglycerol => Hydrogen Ion + Cytidine monophosphate + Cardiolipin in the cytosol. Cardiolipin Synthase (Homo Sapiens), encoded by CRLS1.
- ATP + 1-Phosphatidyl-1D-Myo-Inositol 4-Phosphate => Hydrogen Ion + ADP + "Phosphatidylinositol 4,5-Bisphosphate" in the cytosol. Phosphatidylinositol 4-Phosphate 5-Kinase, encoded by PIKFYVE or PIP4K2B or PIKFYVE or PIP4K2C or PIP5K1A or PIP5K1C or PIP5K1B or PIP4K2B or PIP4K2A or PIKFYVE.
- H2O + Phosphatidylcholine => Hydrogen Ion + 1-Acyl-Sn-Glycero-3-Phosphocholine + R Total 2 Position in the extracellular space. Phospholipase A2, encoded by PLA2G5 or PLA2G1B or PLA2G12A or PLA2G2F or PLA2G2D or PLA2G2A or PLA2G10 or PLA2G2E.
- S-Adenosylmethionine + Phosphatidylethanolamine => 2 Hydrogen Ion + S-Adenosylhomocysteine + Pe-Nme-Ld-Pool in the cytosol. S-Adenosyl-L-Methionine:Phosphatidylethanolamine N-Methyltransferase (EC 2.1.1.17), encoded by PEMT.
- S-Adenosylmethionine + Pe-Nme-Ld-Pool => Hydrogen Ion + S-Adenosylhomocysteine + Dimethylethanolamine in the cytosol. S-Adenosyl-L-Methionine:Phosphatidyl-N-Methylethanolamine N-Methyltransferase (EC 2.1.1.17), encoded by PEMT.
- S-Adenosylmethionine + Dimethylethanolamine => S-Adenosylhomocysteine + Phosphatidylcholine in the cytosol. S-Adenosyl-L-Methionine:Phosphatidyl-N-Dimethylethanolamine N-Methyltransferase (EC 2.1.1.17), encoded by PEMT.
- ATP + Diglyceride => Hydrogen Ion + ADP + Phosphatidate in the cytosol. Diacylglycerol Phosphate Kinase (Homo Sapiens), encoded by DGKI or DGKB or DGKZ or DGKH or DGKG or DGKB or DGKZ or DGKD or DGKA or DGKH or DGKE or DGKZ or DGKB or DGKD or DGKQ.
- Cytidine-5'-Diphosphate-Diacylglycerol + myo-Inositol <=> Hydrogen Ion + Cytidine monophosphate + 1-Phosphatidyl-1D-Myo-Inositol in the cytosol. Phosphatidylinositol Synthase (Homo Sapiens), encoded by CDIPT or CDIPT.
- Hydrogen Ion + Cytidine triphosphate + Phosphorylcholine => Pyrophosphate + Citicoline in the cytosol. Choline Phosphate Cytididyltransferase (EC 2.7.7.15), encoded by PCYT1A or PCYT1B.
- Citicoline + Diglyceride => Hydrogen Ion + Cytidine monophosphate + Phosphatidylcholine in the cytosol. Choline Phosphotransferase, encoded by CEPT1 or CHPT1.
- S-Adenosylmethionine + O-Phosphoethanolamine <=> Hydrogen Ion + S-Adenosylhomocysteine + N-Methylethanolaminium Phosphate in the cytosol. S-Adenosyl-L-Methionine:Ethanolamine-Phosphate N-Methyltransferase (EC 2.1.1.103), no gene assigned.
- NAD + Glycerol 3-phosphate <=> Hydrogen Ion + NADH + Dihydroxyacetone phosphate in the cytosol. Glycerol-3-Phosphate Dehydrogenase (NAD) (EC 1.1.1.94), encoded by GPD1.
- Hydrogen Ion + NADPH + Dihydroxyacetone phosphate => NADP + Glycerol 3-phosphate in the cytosol. Glycerol-3-Phosphate Dehydrogenase [NAD (P)+] (EC 1.1.1.94), encoded by GPD1.
- Hydrogen Ion + Phosphatidate + Cytidine triphosphate => Pyrophosphate + Cytidine-5'-Diphosphate-Diacylglycerol in the cytosol. Phosphatidate Cytidylyltransferase, encoded by CDS1 or CDS2.
- Cytidine-5'-Diphosphate-Diacylglycerol + Phosphatidylglycerol => Hydrogen Ion + Cytidine monophosphate + Cardiolipin in the cytosol. Cardiolipin Synthase (Homo Sapiens), encoded by CRLS1.
- Hydrogen Ion + Cytidine triphosphate + O-Phosphoethanolamine => Pyrophosphate + CDP-Ethanolamine in the cytosol. Phosphoethanolamine Cytidyltransferase (EC 2.7.7.14), encoded by PCYT2.
- Diglyceride + CDP-Ethanolamine => Hydrogen Ion + Cytidine monophosphate + Phosphatidylethanolamine in the cytosol. Ethanolamine Phosphotransferase (EC 2.7.8.1), encoded by CEPT1.
- L-Serine + Phosphatidylethanolamine <=> Ethanolamine + Phosphatidylserine in the cytosol. Phosphatidylserine Synthase Homo Sapiens, encoded by PTDSS2.
- ATP + Ethanolamine => Hydrogen Ion + ADP + O-Phosphoethanolamine in the cytosol. Ethanolamine Kinase (EC 2.7.1.82), encoded by CHKA or ETNK1 or CHKA or ETNK2 or CHKB.
- O-Phosphoethanolamine + Palmitaldehyde => Sphinganine 1-phosphate in the cytosol. Sphinganine-1-Phosphate Pamlmitaldehyde-Lyase Sphingolipid Metabolism (EC 4.1.2.27), encoded by SGPL1.
- L-Serine + Phosphatidylcholine <=> Choline + Phosphatidylserine in the cytosol. Phosphatidylserine Synthase Homo Sapiens, encoded by PTDSS1.
- H2O + Phosphatidylserine => Hydrogen Ion + Phosphatidate + L-Serine in the cytosol. Phospholipase D (EC 3.1.4.4), encoded by PLD2.
- H2O + 1-Acyl-Sn-Glycero-3-Phosphocholine => Hydrogen Ion + R Total + Glycerophosphocholine in the cytosol. Lysophospholipase, encoded by PLA2G4A or CLC or LGALS13.
- H2O + Glycerophosphocholine => Hydrogen Ion + Choline + Glycerol 2-Phosphate in the cytosol. Glycerophosphocholine Phosphodiesterase, encoded by GPCPD1.
- H2O + Glycerophosphocholine => Hydrogen Ion + Choline + Glycerol 3-phosphate in the cytosol. Glycerophosphodiester Phosphodiesterase (Glycerophosphocholine) (EC 3.1.4.2, 3.1.4.46), no gene assigned.
- H2O + Phosphatidyl Glycerol Phosphate => Phosphate + Phosphatidylglycerol in the cytosol. Phosphatidylglycerol Phosphate Phosphatase (Homo Sapiens), encoded by PTPMT1.
- ATP + 1-Phosphatidyl-1D-Myo-Inositol 4-Phosphate => Hydrogen Ion + ADP + "Phosphatidylinositol 4,5-Bisphosphate" in the cytosol. Phosphatidylinositol 4-Phosphate 5-Kinase, encoded by PIKFYVE or PIP4K2B or PIKFYVE or PIP4K2C or PIP5K1A or PIP5K1C or PIP5K1B or PIP4K2B or PIP4K2A or PIKFYVE.
- Cytidine-5'-Diphosphate-Diacylglycerol + myo-Inositol <=> Hydrogen Ion + Cytidine monophosphate + 1-Phosphatidyl-1D-Myo-Inositol in the cytosol. Phosphatidylinositol Synthase (Homo Sapiens), encoded by CDIPT or CDIPT.
- Hydrogen Ion + Cytidine triphosphate + Phosphorylcholine => Pyrophosphate + Citicoline in the cytosol. Choline Phosphate Cytididyltransferase (EC 2.7.7.15), encoded by PCYT1A or PCYT1B.
- Citicoline + Diglyceride => Hydrogen Ion + Cytidine monophosphate + Phosphatidylcholine in the cytosol. Choline Phosphotransferase, encoded by CEPT1 or CHPT1.
- Hydrogen Ion + Cytidine triphosphate + O-Phosphoethanolamine => Pyrophosphate + CDP-Ethanolamine in the cytosol. Phosphoethanolamine Cytidyltransferase (EC 2.7.7.14), encoded by PCYT2.
- CDP-Ethanolamine + Diglyceride => Hydrogen Ion + Cytidine monophosphate + Phosphatidylethanolamine in the cytosol. Ethanolamine Phosphotransferase (EC 2.7.8.1), encoded by CEPT1.
- S-Adenosylmethionine + O-Phosphoethanolamine <=> Hydrogen Ion + S-Adenosylhomocysteine + N-Methylethanolaminium Phosphate in the cytosol. S-Adenosyl-L-Methionine:Ethanolamine-Phosphate N-Methyltransferase (EC 2.1.1.103), no gene assigned.
- NAD + Glycerol 3-phosphate <=> Hydrogen Ion + NADH + Dihydroxyacetone phosphate in the cytosol. Glycerol-3-Phosphate Dehydrogenase (NAD) (EC 1.1.1.94), encoded by GPD1.
- Hydrogen Ion + NADPH + Dihydroxyacetone phosphate => NADP + Glycerol 3-phosphate in the cytosol. Glycerol-3-Phosphate Dehydrogenase [NAD (P)+] (EC 1.1.1.94), encoded by GPD1.
- L-Serine + Phosphatidylcholine <=> Choline + Phosphatidylserine in the cytosol. Phosphatidylserine Synthase Homo Sapiens, encoded by PTDSS1.
- H2O + Phosphatidylserine => Hydrogen Ion + Phosphatidate + L-Serine in the cytosol. Phospholipase D (EC 3.1.4.4), encoded by PLD2.
- ATP + Diglyceride => Hydrogen Ion + ADP + Phosphatidate in the cytosol. Diacylglycerol Phosphate Kinase (Homo Sapiens), encoded by DGKI or DGKB or DGKZ or DGKH or DGKG or DGKB or DGKZ or DGKD or DGKA or DGKH or DGKE or DGKZ or DGKB or DGKD or DGKQ.
- H2O + 1-Acyl-Sn-Glycero-3-Phosphocholine => Hydrogen Ion + R Total + Glycerophosphocholine in the cytosol. Lysophospholipase, encoded by PLA2G4A or CLC or LGALS13.
- H2O + Glycerophosphocholine => Hydrogen Ion + Choline + Glycerol 3-phosphate in the cytosol. Glycerophosphodiester Phosphodiesterase (Glycerophosphocholine) (EC 3.1.4.2, 3.1.4.46), no gene assigned.
- H2O + Phosphatidyl Glycerol Phosphate => Phosphate + Phosphatidylglycerol in the cytosol. Phosphatidylglycerol Phosphate Phosphatase (Homo Sapiens), encoded by PTPMT1.
- Cytidine-5'-Diphosphate-Diacylglycerol + Phosphatidylglycerol => Hydrogen Ion + Cytidine monophosphate + Cardiolipin in the cytosol. Cardiolipin Synthase (Homo Sapiens), encoded by CRLS1.
- ATP + 1-Phosphatidyl-1D-Myo-Inositol 4-Phosphate => Hydrogen Ion + ADP + "Phosphatidylinositol 4,5-Bisphosphate" in the cytosol. Phosphatidylinositol 4-Phosphate 5-Kinase, encoded by PIKFYVE or PIP4K2B or PIKFYVE or PIP4K2C or PIP5K1A or PIP5K1C or PIP5K1B or PIP4K2B or PIP4K2A or PIKFYVE.
- ATP + Diglyceride => Hydrogen Ion + ADP + Phosphatidate in the cytosol. Diacylglycerol Phosphate Kinase (Homo Sapiens), encoded by DGKI or DGKB or DGKZ or DGKH or DGKG or DGKB or DGKZ or DGKD or DGKA or DGKH or DGKE or DGKZ or DGKB or DGKD or DGKQ.
- Cytidine-5'-Diphosphate-Diacylglycerol + myo-Inositol <=> Hydrogen Ion + Cytidine monophosphate + 1-Phosphatidyl-1D-Myo-Inositol in the cytosol. Phosphatidylinositol Synthase (Homo Sapiens), encoded by CDIPT or CDIPT.
- Hydrogen Ion + Phosphatidate + Cytidine triphosphate => Pyrophosphate + Cytidine-5'-Diphosphate-Diacylglycerol in the cytosol. Phosphatidate Cytidylyltransferase, encoded by CDS1 or CDS2.
- Cytidine-5'-Diphosphate-Diacylglycerol + Phosphatidylglycerol => Hydrogen Ion + Cytidine monophosphate + Cardiolipin in the cytosol. Cardiolipin Synthase (Homo Sapiens), encoded by CRLS1.
- Hydrogen Ion + Cytidine triphosphate + Phosphorylcholine => Pyrophosphate + Citicoline in the cytosol. Choline Phosphate Cytididyltransferase (EC 2.7.7.15), encoded by PCYT1A or PCYT1B.
- Citicoline + Diglyceride => Hydrogen Ion + Cytidine monophosphate + Phosphatidylcholine in the cytosol. Choline Phosphotransferase, encoded by CEPT1 or CHPT1.
- Hydrogen Ion + Cytidine triphosphate + O-Phosphoethanolamine => Pyrophosphate + CDP-Ethanolamine in the cytosol. Phosphoethanolamine Cytidyltransferase (EC 2.7.7.14), encoded by PCYT2.
- CDP-Ethanolamine + Diglyceride => Hydrogen Ion + Cytidine monophosphate + Phosphatidylethanolamine in the cytosol. Ethanolamine Phosphotransferase (EC 2.7.8.1), encoded by CEPT1.
- S-Adenosylmethionine + O-Phosphoethanolamine <=> Hydrogen Ion + S-Adenosylhomocysteine + N-Methylethanolaminium Phosphate in the cytosol. S-Adenosyl-L-Methionine:Ethanolamine-Phosphate N-Methyltransferase (EC 2.1.1.103), no gene assigned.
- NAD + Glycerol 3-phosphate <=> Hydrogen Ion + NADH + Dihydroxyacetone phosphate in the cytosol. Glycerol-3-Phosphate Dehydrogenase (NAD) (EC 1.1.1.94), encoded by GPD1.
- Hydrogen Ion + NADPH + Dihydroxyacetone phosphate => NADP + Glycerol 3-phosphate in the cytosol. Glycerol-3-Phosphate Dehydrogenase [NAD (P)+] (EC 1.1.1.94), encoded by GPD1.
- H2O + Phosphatidylcholine => Hydrogen Ion + Phosphatidate + Choline in the cytosol. Choline Phosphatase, encoded by PLD2 or PLD1.
- ATP + Choline => Hydrogen Ion + ADP + Phosphorylcholine in the cytosol. Choline Kinase (EC 2.7.1.32), encoded by CHKB or CHKA or CHKB or CHKA.
- L-Serine + Phosphatidylcholine <=> Choline + Phosphatidylserine in the cytosol. Phosphatidylserine Synthase Homo Sapiens, encoded by PTDSS1.
- H2O + Phosphatidylserine => Hydrogen Ion + Phosphatidate + L-Serine in the cytosol. Phospholipase D (EC 3.1.4.4), encoded by PLD2.
- H2O + 1-Acyl-Sn-Glycero-3-Phosphocholine => Hydrogen Ion + R Total + Glycerophosphocholine in the cytosol. Lysophospholipase, encoded by PLA2G4A or CLC or LGALS13.
- H2O + Glycerophosphocholine => Hydrogen Ion + Choline + Glycerol 2-Phosphate in the cytosol. Glycerophosphocholine Phosphodiesterase, encoded by GPCPD1.
- H2O + Glycerophosphocholine => Hydrogen Ion + Choline + Glycerol 3-phosphate in the cytosol. Glycerophosphodiester Phosphodiesterase (Glycerophosphocholine) (EC 3.1.4.2, 3.1.4.46), no gene assigned.
- H2O + Phosphatidyl Glycerol Phosphate => Phosphate + Phosphatidylglycerol in the cytosol. Phosphatidylglycerol Phosphate Phosphatase (Homo Sapiens), encoded by PTPMT1.
- ATP + 1-Phosphatidyl-1D-Myo-Inositol 4-Phosphate => Hydrogen Ion + ADP + "Phosphatidylinositol 4,5-Bisphosphate" in the cytosol. Phosphatidylinositol 4-Phosphate 5-Kinase, encoded by PIKFYVE or PIP4K2B or PIKFYVE or PIP4K2C or PIP5K1A or PIP5K1C or PIP5K1B or PIP4K2B or PIP4K2A or PIKFYVE.
- O-Phosphoethanolamine + Palmitaldehyde => Sphinganine 1-phosphate in the cytosol. Sphinganine-1-Phosphate Pamlmitaldehyde-Lyase Sphingolipid Metabolism (EC 4.1.2.27), encoded by SGPL1.
- ATP + Glycerol => Hydrogen Ion + ADP + Glycerol 3-phosphate in the cytosol. Glycerol Kinase (EC 2.7.1.30), encoded by GK or GK2 or GK or GK3.
- Cytidine-5'-Diphosphate-Diacylglycerol + myo-Inositol <=> Hydrogen Ion + Cytidine monophosphate + 1-Phosphatidyl-1D-Myo-Inositol in the cytosol. Phosphatidylinositol Synthase (Homo Sapiens), encoded by CDIPT or CDIPT.
- Hydrogen Ion + Cytidine triphosphate + Phosphorylcholine => Pyrophosphate + Citicoline in the cytosol. Choline Phosphate Cytididyltransferase (EC 2.7.7.15), encoded by PCYT1A or PCYT1B.
- Citicoline + Diglyceride => Hydrogen Ion + Cytidine monophosphate + Phosphatidylcholine in the cytosol. Choline Phosphotransferase, encoded by CEPT1 or CHPT1.
- S-Adenosylmethionine + O-Phosphoethanolamine <=> Hydrogen Ion + S-Adenosylhomocysteine + N-Methylethanolaminium Phosphate in the cytosol. S-Adenosyl-L-Methionine:Ethanolamine-Phosphate N-Methyltransferase (EC 2.1.1.103), no gene assigned.
- NAD + Glycerol 3-phosphate <=> Hydrogen Ion + NADH + Dihydroxyacetone phosphate in the cytosol. Glycerol-3-Phosphate Dehydrogenase (NAD) (EC 1.1.1.94), encoded by GPD1.
- Hydrogen Ion + NADPH + Dihydroxyacetone phosphate => NADP + Glycerol 3-phosphate in the cytosol. Glycerol-3-Phosphate Dehydrogenase [NAD (P)+] (EC 1.1.1.94), encoded by GPD1.
- Hydrogen Ion + Cytidine triphosphate + O-Phosphoethanolamine => Pyrophosphate + CDP-Ethanolamine in the cytosol. Phosphoethanolamine Cytidyltransferase (EC 2.7.7.14), encoded by PCYT2.
- Diglyceride + CDP-Ethanolamine => Hydrogen Ion + Cytidine monophosphate + Phosphatidylethanolamine in the cytosol. Ethanolamine Phosphotransferase (EC 2.7.8.1), encoded by CEPT1.
- L-Serine + Phosphatidylethanolamine <=> Ethanolamine + Phosphatidylserine in the cytosol. Phosphatidylserine Synthase Homo Sapiens, encoded by PTDSS2.
- L-Serine + Phosphatidylcholine <=> Choline + Phosphatidylserine in the cytosol. Phosphatidylserine Synthase Homo Sapiens, encoded by PTDSS1.
- ATP + Choline => Hydrogen Ion + ADP + Phosphorylcholine in the cytosol. Choline Kinase (EC 2.7.1.32), encoded by CHKB or CHKA or CHKB or CHKA.
- H2O + Phosphorylcholine => Phosphate + Choline in the cytosol. Choline Phosphate Phosphatase (EC 3.1.3.75), encoded by PHOSPHO1.
- H2O + Phosphatidylserine => Hydrogen Ion + Phosphatidate + L-Serine in the cytosol. Phospholipase D (EC 3.1.4.4), encoded by PLD2.
- H2O + Phosphatidylcholine => Hydrogen Ion + Phosphatidate + Choline in the cytosol. Choline Phosphatase, encoded by PLD2 or PLD1.
- ATP + Diglyceride => Hydrogen Ion + ADP + Phosphatidate in the cytosol. Diacylglycerol Phosphate Kinase (Homo Sapiens), encoded by DGKI or DGKB or DGKZ or DGKH or DGKG or DGKB or DGKZ or DGKD or DGKA or DGKH or DGKE or DGKZ or DGKB or DGKD or DGKQ.
- H2O + 1-Acyl-Sn-Glycero-3-Phosphocholine => Hydrogen Ion + R Total + Glycerophosphocholine in the cytosol. Lysophospholipase, encoded by PLA2G4A or CLC or LGALS13.
- H2O + Glycerophosphocholine => Hydrogen Ion + Choline + Glycerol 2-Phosphate in the cytosol. Glycerophosphocholine Phosphodiesterase, encoded by GPCPD1.
- H2O + Glycerophosphocholine => Hydrogen Ion + Choline + Glycerol 3-phosphate in the cytosol. Glycerophosphodiester Phosphodiesterase (Glycerophosphocholine) (EC 3.1.4.2, 3.1.4.46), no gene assigned.
- H2O + PC(18:1(9Z)e/2:0) => Hydrogen Ion + Acetic acid + LysoPC(O-18:0) in the extracellular space. Platelet-Activating Factor Acetylhydrolase, encoded by PLA2G7.
- H2O + Phosphatidyl Glycerol Phosphate => Phosphate + Phosphatidylglycerol in the cytosol. Phosphatidylglycerol Phosphate Phosphatase (Homo Sapiens), encoded by PTPMT1.
- Cytidine-5'-Diphosphate-Diacylglycerol + Phosphatidylglycerol => Hydrogen Ion + Cytidine monophosphate + Cardiolipin in the cytosol. Cardiolipin Synthase (Homo Sapiens), encoded by CRLS1.
- ATP + 1-Phosphatidyl-1D-Myo-Inositol 4-Phosphate => Hydrogen Ion + ADP + "Phosphatidylinositol 4,5-Bisphosphate" in the cytosol. Phosphatidylinositol 4-Phosphate 5-Kinase, encoded by PIKFYVE or PIP4K2B or PIKFYVE or PIP4K2C or PIP5K1A or PIP5K1C or PIP5K1B or PIP4K2B or PIP4K2A or PIKFYVE.
- O-Phosphoethanolamine + Palmitaldehyde => Sphinganine 1-phosphate in the cytosol. Sphinganine-1-Phosphate Pamlmitaldehyde-Lyase Sphingolipid Metabolism (EC 4.1.2.27), encoded by SGPL1.
- ATP + Diglyceride => Hydrogen Ion + ADP + Phosphatidate in the cytosol. Diacylglycerol Phosphate Kinase (Homo Sapiens), encoded by DGKI or DGKB or DGKZ or DGKH or DGKG or DGKB or DGKZ or DGKD or DGKA or DGKH or DGKE or DGKZ or DGKB or DGKD or DGKQ.
- Cytidine-5'-Diphosphate-Diacylglycerol + myo-Inositol <=> Hydrogen Ion + Cytidine monophosphate + 1-Phosphatidyl-1D-Myo-Inositol in the cytosol. Phosphatidylinositol Synthase (Homo Sapiens), encoded by CDIPT or CDIPT.
- Hydrogen Ion + Phosphatidate + Cytidine triphosphate => Pyrophosphate + Cytidine-5'-Diphosphate-Diacylglycerol in the cytosol. Phosphatidate Cytidylyltransferase, encoded by CDS1 or CDS2.
- Cytidine-5'-Diphosphate-Diacylglycerol + Phosphatidylglycerol => Hydrogen Ion + Cytidine monophosphate + Cardiolipin in the cytosol. Cardiolipin Synthase (Homo Sapiens), encoded by CRLS1.
- Hydrogen Ion + Cytidine triphosphate + O-Phosphoethanolamine => Pyrophosphate + CDP-Ethanolamine in the cytosol. Phosphoethanolamine Cytidyltransferase (EC 2.7.7.14), encoded by PCYT2.
- CDP-Ethanolamine + Diglyceride => Hydrogen Ion + Cytidine monophosphate + Phosphatidylethanolamine in the cytosol. Ethanolamine Phosphotransferase (EC 2.7.8.1), encoded by CEPT1.
- S-Adenosylmethionine + O-Phosphoethanolamine <=> Hydrogen Ion + S-Adenosylhomocysteine + N-Methylethanolaminium Phosphate in the cytosol. S-Adenosyl-L-Methionine:Ethanolamine-Phosphate N-Methyltransferase (EC 2.1.1.103), no gene assigned.
- NAD + Glycerol 3-phosphate <=> Hydrogen Ion + NADH + Dihydroxyacetone phosphate in the cytosol. Glycerol-3-Phosphate Dehydrogenase (NAD) (EC 1.1.1.94), encoded by GPD1.
- Hydrogen Ion + NADPH + Dihydroxyacetone phosphate => NADP + Glycerol 3-phosphate in the cytosol. Glycerol-3-Phosphate Dehydrogenase [NAD (P)+] (EC 1.1.1.94), encoded by GPD1.
- L-Serine + Phosphatidylethanolamine <=> Ethanolamine + Phosphatidylserine in the cytosol. Phosphatidylserine Synthase Homo Sapiens, encoded by PTDSS2.
- Ethanolamine => Ammonia + Acetaldehyde in the cytosol. Ethanolamine Ammonia-Lyase (Acetaldehyde-Forming) (EC 4.3.1.7), no gene assigned.
- ATP + Ethanolamine => Hydrogen Ion + ADP + O-Phosphoethanolamine in the cytosol. Ethanolamine Kinase (EC 2.7.1.82), encoded by CHKA or ETNK1 or CHKA or ETNK2 or CHKB.
- L-Serine + Phosphatidylcholine <=> Choline + Phosphatidylserine in the cytosol. Phosphatidylserine Synthase Homo Sapiens, encoded by PTDSS1.
- ATP + Choline => Hydrogen Ion + ADP + Phosphorylcholine in the cytosol. Choline Kinase (EC 2.7.1.32), encoded by CHKB or CHKA or CHKB or CHKA.
- H2O + Phosphatidylserine => Hydrogen Ion + Phosphatidate + L-Serine in the cytosol. Phospholipase D (EC 3.1.4.4), encoded by PLD2.
- ATP + 1-Phosphatidyl-1D-Myo-Inositol => Hydrogen Ion + ADP + 1-Phosphatidyl-1D-Myo-Inositol 4-Phosphate in the cytosol. Phosphatidylinositol 4-Kinase, encoded by PI4KB or PI4K2A or PI4KA.
- ATP + 1-Phosphatidyl-1D-Myo-Inositol 4-Phosphate => Hydrogen Ion + ADP + "Phosphatidylinositol 4,5-Bisphosphate" in the cytosol. Phosphatidylinositol 4-Phosphate 5-Kinase, encoded by PIKFYVE or PIP4K2B or PIKFYVE or PIP4K2C or PIP5K1A or PIP5K1C or PIP5K1B or PIP4K2B or PIP4K2A or PIKFYVE.